C4 photosynthetic carbon assimilation cycle, NADP-ME type in an organism or community that the file does not name
Subsystem of 382_genome (pavan-kumar-s/community_modelling), a genome-scale metabolic model of an organism or community that the file does not name. It holds 4 reactions and 4 genes.

1. (S)-Malate:NADP+ oxidoreductase(oxaloacetate-decarboxylating), EC 1.1.1.40
   NADP + L-Malate -> CO2 + Pyruvate + NADPH  (cytosol)
   Genes: NODE_1_1098602_1097394

2. ATP:pyruvate,phosphate phosphotransferase, EC 2.7.9.1
   Phosphate + Pyruvate + ATP -> PPi + 2 H+ + AMP + Phosphoenolpyruvate  (cytosol)

3. phosphate:oxaloacetate carboxy-lyase (adding phosphate;phosphoenolpyruvate-forming), EC 4.1.1.31
   H2O + CO2 + Phosphoenolpyruvate -> Phosphate + H+ + Oxaloacetate  (cytosol)
   Genes: NODE_1_2738444_2735796

4. oxaloacetate carboxy-lyase (pyruvate-forming), EC 1.1.1.38
   H+ + Oxaloacetate -> CO2 + Pyruvate  (cytosol)
   Genes: NODE_1_413075_412437 or NODE_1_83019_81325 or NODE_1_1098602_1097394

Genes: NODE_1_1098602_1097394, NODE_1_413075_412437, NODE_1_83019_81325, NODE_1_2738444_2735796